A KEGG organism pathway
Organism: Cellulosimicrobium protaetiae (Prokaryotes > Bacteria > Actinomycetota > Cellulosimicrobium)
Derived from the reference map by orthology, which does not show that the pathway is active here.

[Reaction sequence 1]
Step 1: ADP => dADP. dADP + Thioredoxin disulfide + H2O <=> Thioredoxin + ADP (R02017, EC 1.17.4.1). Catalysed by ribonucleoside-diphosphate reductase alpha chain: nrdE (FIC82_008270); ribonucleoside-diphosphate reductase beta chain: nrdF (FIC82_008275).
Step 2: dADP <=> dATP. ATP + dADP <=> ADP + dATP (R01137, EC 2.7.4.6). Catalysed by nucleoside-diphosphate kinase: ndk (FIC82_013985).
Step 3: New starting compound: GDP => dGDP. dGDP + Thioredoxin disulfide + H2O <=> GDP + Thioredoxin (R02019, EC 1.17.4.1). Catalysed by ribonucleoside-diphosphate reductase alpha chain: nrdE; ribonucleoside-diphosphate reductase beta chain: nrdF.
Step 4: dGDP <=> dGTP. ATP + dGDP <=> ADP + dGTP (R01857, EC 2.7.4.6). Catalysed by nucleoside-diphosphate kinase: ndk.
Step 5: New starting compound: CDP => dCDP. dCDP + Thioredoxin disulfide + H2O <=> Thioredoxin + CDP (R02024, EC 1.17.4.1). Catalysed by ribonucleoside-diphosphate reductase alpha chain: nrdE; ribonucleoside-diphosphate reductase beta chain: nrdF.
Step 6: dCDP <=> dCTP. ATP + dCDP <=> ADP + dCTP (R02326, EC 2.7.4.6). Catalysed by nucleoside-diphosphate kinase: ndk.
Step 7: New starting compound: UDP <=> dUDP. dUDP + Thioredoxin disulfide + H2O <=> Thioredoxin + UDP (R02018, EC 1.17.4.1). Catalysed by ribonucleoside-diphosphate reductase alpha chain: nrdE; ribonucleoside-diphosphate reductase beta chain: nrdF.
Step 8: dUDP <=> dUTP. ATP + dUDP <=> ADP + dUTP (R02331, EC 2.7.4.6). Catalysed by nucleoside-diphosphate kinase: ndk.

[Reaction sequence 2]
Step 1: UDP <=> dUDP. Reaction R02018 (nrdE, nrdF), as in step 7 of reaction sequence 1.
Step 2: dUDP <=> dUTP. Reaction R02331 (ndk), as in step 8 of reaction sequence 1.
Step 3: dUTP => dUMP. dUTP + H2O <=> dUMP + Diphosphate (R02100, EC 3.6.1.23). Catalysed by dUTP diphosphatase: dut (FIC82_012835).
Step 4: dUMP => dTMP. dUMP + 5,10-Methylenetetrahydrofolate <=> Dihydrofolate + dTMP (R02101, EC 2.1.1.45). Catalysed by thymidylate synthase: FIC82_006520.
Step 5: dTMP => dTDP. ATP + dTMP <=> ADP + dTDP (R02094, EC 2.7.4.9). Catalysed by dTMP kinase: tmk (FIC82_018075).
Step 6: dTDP <=> dTTP. ATP + dTDP <=> ADP + dTTP (R02093, EC 2.7.4.6). Catalysed by nucleoside-diphosphate kinase: ndk.

[Reaction sequence 3]
Step 1: IMP => Xanthosine 5'-phosphate. IMP + NAD+ + H2O <=> Xanthosine 5'-phosphate + NADH + H+ (R01130, EC 1.1.1.205). Catalysed by IMP dehydrogenase: FIC82_016395, guaB (FIC82_016410).
Step 2: Xanthosine 5'-phosphate => GMP. ATP + Xanthosine 5'-phosphate + Ammonia <=> AMP + Diphosphate + GMP (R01230, EC 6.3.5.2). Catalysed by GMP synthase (glutamine-hydrolysing): FIC82_005370, guaA (FIC82_016285). Alternatively: ATP + Xanthosine 5'-phosphate + L-Glutamine + H2O <=> AMP + Diphosphate + GMP + L-Glutamate (R01231, EC 6.3.5.2). Catalysed by GMP synthase (glutamine-hydrolysing): FIC82_005370, guaA.
Step 3: GMP <=> GDP. ATP + GMP <=> ADP + GDP (R00332, EC 2.7.4.8). Catalysed by guanylate kinase: gmk (FIC82_012210).
Step 4: GDP <=> GTP. ATP + GDP <=> ADP + GTP (R00330, EC 2.7.4.6). Catalysed by nucleoside-diphosphate kinase: ndk.

[Reaction sequence 4]
Step 1: UMP <=> UDP. ATP + UMP <=> ADP + UDP (R00158, EC 2.7.4.22). Catalysed by uridylate kinase: FIC82_013865.
Step 2: UDP <=> UTP. ATP + UDP <=> ADP + UTP (R00156, EC 2.7.4.6). Catalysed by nucleoside-diphosphate kinase: ndk.
Step 3: UTP => CTP. ATP + UTP + Ammonia <=> ADP + Orthophosphate + CTP (R00571, EC 6.3.4.2). Catalysed by CTP synthase: FIC82_013010. Alternatively: ATP + UTP + L-Glutamine + H2O <=> ADP + Orthophosphate + CTP + L-Glutamate (R00573, EC 6.3.4.2). Catalysed by CTP synthase: FIC82_013010.
Step 4: CTP <=> CDP. ATP + CDP <=> ADP + CTP (R00570, EC 2.7.4.6). Catalysed by nucleoside-diphosphate kinase: ndk.

[Reaction sequence 5]
Step 1: IMP => N6-(1,2-Dicarboxyethyl)-AMP. GTP + IMP + L-Aspartate <=> GDP + Orthophosphate + N6-(1,2-Dicarboxyethyl)-AMP (R01135, EC 6.3.4.4). Catalysed by adenylosuccinate synthase: FIC82_019025.
Step 2: N6-(1,2-Dicarboxyethyl)-AMP => AMP. N6-(1,2-Dicarboxyethyl)-AMP <=> Fumarate + AMP (R01083, EC 4.3.2.2). Catalysed by adenylosuccinate lyase: purB (FIC82_000410).
Step 3: AMP <=> ADP. ATP + AMP <=> 2 ADP (R00127, EC 2.7.4.3). Catalysed by adenylate kinase: FIC82_016615.
Step 4: ADP <=> ATP. ATP + NDP <=> ADP + Nucleoside triphosphate (R00331, EC 2.7.4.6). Catalysed by nucleoside-diphosphate kinase: ndk.

[Reaction sequence 6 (genes listed for only part of it)]
Step 1: AMP => IMP. Reaction R00181. No gene is listed for this step.
Step 2: IMP => Inosine. IMP + H2O <=> Inosine + Orthophosphate (R01126, EC 3.1.3.5). Catalysed by 5'-nucleotidase: FIC82_009285; 5'-nucleotidase: FIC82_019065; 5'/3'-nucleotidase: FIC82_018495.
Step 3: From the substrate of step 1: AMP => Adenosine. AMP + H2O <=> Adenosine + Orthophosphate (R00183, EC 3.1.3.5). Catalysed by 5'-nucleotidase: FIC82_009285; 5'-nucleotidase: FIC82_019065; 5'/3'-nucleotidase: FIC82_018495.
Step 4: Adenosine => Inosine. Adenosine + H2O <=> Inosine + Ammonia (R01560, EC 3.5.4.4). Catalysed by adenosine deaminase: FIC82_015005, FIC82_016875; purine-nucleoside/S-methyl-5'-thioadenosine phosphorylase / adenosine deaminase: pgeF (FIC82_013335).
Step 5: Inosine <=> Hypoxanthine. Inosine + Orthophosphate <=> Hypoxanthine + alpha-D-Ribose 1-phosphate (R01863, EC 2.4.2.1). Catalysed by purine-nucleoside phosphorylase: FIC82_014980; purine-nucleoside/S-methyl-5'-thioadenosine phosphorylase / adenosine deaminase: pgeF.
Step 6: Hypoxanthine => Xanthine. Reaction R01768 or R01769. No gene is listed for this step.
Step 7: Xanthine => Urate. Reaction R02103 or R02107. No gene is listed for this step.

[Reaction sequence 7 (genes listed for only part of it)]
Step 1: GMP => Guanosine. GMP + H2O <=> Guanosine + Orthophosphate (R01227, EC 3.1.3.5). Catalysed by 5'-nucleotidase: FIC82_009285; 5'-nucleotidase: FIC82_019065; 5'/3'-nucleotidase: FIC82_018495.
Step 2: Guanosine <=> Guanine. Guanosine + Orthophosphate <=> Guanine + alpha-D-Ribose 1-phosphate (R02147, EC 2.4.2.1). Catalysed by purine-nucleoside phosphorylase: FIC82_014980; purine-nucleoside/S-methyl-5'-thioadenosine phosphorylase / adenosine deaminase: pgeF.
Step 3: Guanine => Xanthine. Reaction R01676. No gene is listed for this step.
Step 4: Xanthine => Urate. Reaction R02103 or R02107. No gene is listed for this step.

[Further reactions]
- Adenine <=> AMP. AMP + Diphosphate <=> Adenine + 5-Phospho-alpha-D-ribose 1-diphosphate (R00190, EC 2.4.2.7). Catalysed by adenine phosphoribosyltransferase: FIC82_012440.
- Adenine => Hypoxanthine. Adenine + H2O <=> Hypoxanthine + Ammonia (R01244, EC 3.5.4.2). Catalysed by adenine deaminase: FIC82_009115.
- Hypoxanthine => IMP. IMP + Diphosphate <=> Hypoxanthine + 5-Phospho-alpha-D-ribose 1-diphosphate (R01132, EC 2.4.2.8). Catalysed by hypoxanthine phosphoribosyltransferase: hpt (FIC82_005860).
- GMP => IMP. IMP + Ammonia + NADP+ <=> GMP + NADPH + H+ (R01134, EC 1.7.1.7). Catalysed by GMP reductase: FIC82_012775.
- dGTP => Deoxyguanosine. dGTP + H2O <=> Deoxyguanosine + Triphosphate (R01856, EC 3.1.5.1). Catalysed by dGTPase: FIC82_009890.
- dGMP => Deoxyguanosine. dGMP + H2O <=> Deoxyguanosine + Orthophosphate (R01968, EC 3.1.3.5). Catalysed by 5'-nucleotidase: FIC82_009285; 5'-nucleotidase: FIC82_019065; 5'/3'-nucleotidase: FIC82_018495.
- Deoxyguanosine <=> Guanine. Deoxyguanosine + Orthophosphate <=> Guanine + 2-Deoxy-D-ribose 1-phosphate (R01969, EC 2.4.2.1). Catalysed by purine-nucleoside phosphorylase: FIC82_014980.
- Guanine => GMP. GMP + Diphosphate <=> Guanine + 5-Phospho-alpha-D-ribose 1-diphosphate (R01229, EC 2.4.2.8). Catalysed by hypoxanthine phosphoribosyltransferase: hpt.
- dGMP <=> dGDP. ATP + dGMP <=> ADP + dGDP (R02090, EC 2.7.4.8). Catalysed by guanylate kinase: gmk.
- Uracil => UMP. UMP + Diphosphate <=> Uracil + 5-Phospho-alpha-D-ribose 1-diphosphate (R00966, EC 2.4.2.9). Catalysed by uracil phosphoribosyltransferase: upp (FIC82_004890); pyrimidine operon attenuation protein / uracil phosphoribosyltransferase: pyrR (FIC82_012255).
- UMP => Uridine. UMP + H2O <=> Uridine + Orthophosphate (R00963, EC 3.1.3.5). Catalysed by 5'-nucleotidase: FIC82_009285; 5'-nucleotidase: FIC82_019065; 5'/3'-nucleotidase: FIC82_018495.
- Uridine => UMP. ATP + Uridine <=> ADP + UMP (R00964, EC 2.7.1.48). Catalysed by uridine kinase: FIC82_017930.
- Uridine => UMP. GTP + Uridine <=> GDP + UMP (R00968, EC 2.7.1.48). Catalysed by uridine kinase: FIC82_017930.
- Uridine => Uracil. Uridine + H2O <=> Uracil + D-Ribose (R01080, EC 3.2.2.3). Catalysed by inosine/uridine nucleosidase: FIC82_006555.
- CMP => Cytidine. CMP + H2O <=> Cytidine + Orthophosphate (R00511, EC 3.1.3.5). Catalysed by 5'-nucleotidase: FIC82_009285; 5'-nucleotidase: FIC82_019065; 5'/3'-nucleotidase: FIC82_018495.
- Cytidine => CMP. ATP + Cytidine <=> ADP + CMP (R00513, EC 2.7.1.48). Catalysed by uridine kinase: FIC82_017930.
- CMP <=> CDP. ATP + CMP <=> ADP + CDP (R00512, EC 2.7.4.25). Catalysed by CMP/dCMP kinase: cmk (FIC82_011440).
- Cytidine => CMP. GTP + Cytidine <=> GDP + CMP (R00517, EC 2.7.1.48). Catalysed by uridine kinase: FIC82_017930.
- Cytidine => Uridine. Cytidine + H2O <=> Uridine + Ammonia (R01878, EC 3.5.4.5). Catalysed by cytidine deaminase: FIC82_015035.
- dUMP => dUDP. ATP + dUMP <=> ADP + dUDP (R02098, EC 2.7.4.9). Catalysed by dTMP kinase: tmk.
- dUMP => Deoxyuridine. dUMP + H2O <=> Deoxyuridine + Orthophosphate (R02102, EC 3.1.3.5). Catalysed by 5'-nucleotidase: FIC82_009285; 5'-nucleotidase: FIC82_019065; 5'/3'-nucleotidase: FIC82_018495.
- Deoxyuridine => dUMP. ATP + Deoxyuridine <=> ADP + dUMP (R02099, EC 2.7.1.21). Catalysed by thymidine kinase: FIC82_009290, FIC82_012865.
- dCMP => Deoxycytidine. dCMP + H2O <=> Deoxycytidine + Orthophosphate (R01664, EC 3.1.3.5). Catalysed by 5'-nucleotidase: FIC82_009285; 5'-nucleotidase: FIC82_019065; 5'/3'-nucleotidase: FIC82_018495.
- dCMP <=> dCDP. ATP + dCMP <=> ADP + dCDP (R01665, EC 2.7.4.25). Catalysed by CMP/dCMP kinase: cmk.
- Deoxycytidine => Deoxyuridine. Deoxycytidine + H2O <=> Deoxyuridine + Ammonia (R02485, EC 3.5.4.5). Catalysed by cytidine deaminase: FIC82_015035.
- dCTP => dUTP. dCTP + H2O <=> dUTP + Ammonia (R02325, EC 3.5.4.13). Catalysed by dCTP deaminase: FIC82_019260.
- dTMP => Thymidine. dTMP + H2O <=> Thymidine + Orthophosphate (R01569, EC 3.1.3.5). Catalysed by 5'-nucleotidase: FIC82_009285; 5'-nucleotidase: FIC82_019065; 5'/3'-nucleotidase: FIC82_018495.
- Thymidine => dTMP. ATP + Thymidine <=> ADP + dTMP (R01567, EC 2.7.1.21). Catalysed by thymidine kinase: FIC82_009290, FIC82_012865.
- Thymidine <=> Thymine. Thymidine + Orthophosphate <=> Thymine + 2-Deoxy-D-ribose 1-phosphate (R01570, EC 2.4.2.4). Catalysed by thymidine phosphorylase: FIC82_015030.
- dTTP => dTMP. dTTP + H2O <=> dTMP + Diphosphate (R11323, EC 3.6.1.-). Catalysed by nucleoside triphosphate pyrophosphatase: maf (FIC82_014860).
- Inosine => Hypoxanthine. Inosine + H2O <=> Hypoxanthine + D-Ribose (R01770, EC 3.2.2.2). Catalysed by inosine/uridine nucleosidase: FIC82_006555.
- Adenosine <=> Adenine. Adenosine + Orthophosphate <=> Adenine + alpha-D-Ribose 1-phosphate (R01561, EC 2.4.2.1). Catalysed by purine-nucleoside phosphorylase: FIC82_014980; purine-nucleoside/S-methyl-5'-thioadenosine phosphorylase / adenosine deaminase: pgeF.
- Xanthine => Xanthosine 5'-phosphate. Xanthosine 5'-phosphate + Diphosphate <=> Xanthine + 5-Phospho-alpha-D-ribose 1-diphosphate (R02142, EC 2.4.2.8). Catalysed by hypoxanthine phosphoribosyltransferase: hpt.
- Xanthosine 5'-phosphate => Xanthosine. Xanthosine 5'-phosphate + H2O <=> Xanthosine + Orthophosphate (R02719, EC 3.1.3.5). Catalysed by 5'-nucleotidase: FIC82_009285; 5'-nucleotidase: FIC82_019065; 5'/3'-nucleotidase: FIC82_018495.
- Xanthosine <=> Xanthine. Xanthosine + Orthophosphate <=> Xanthine + alpha-D-Ribose 1-phosphate (R02297, EC 2.4.2.1). Catalysed by purine-nucleoside phosphorylase: FIC82_014980.
- ATP => dATP. ATP + Formate <=> dATP + CO2 + H2O (R11634, EC 1.1.98.6). Catalysed by ribonucleoside-triphosphate reductase (formate): nrdD (FIC82_019615).
- GTP => dGTP. GTP + Formate <=> dGTP + CO2 + H2O (R11633, EC 1.1.98.6). Catalysed by ribonucleoside-triphosphate reductase (formate): nrdD.
- UTP => UMP. UTP + H2O <=> UMP + Diphosphate (R00662, EC 3.6.1.-). Catalysed by nucleoside triphosphate pyrophosphatase: maf.
- UTP => dUTP. UTP + Formate <=> dUTP + CO2 + H2O (R11635, EC 1.1.98.6). Catalysed by ribonucleoside-triphosphate reductase (formate): nrdD.
- CTP => CMP. CTP + H2O <=> CMP + Diphosphate (R00515, EC 3.6.1.-). Catalysed by nucleoside triphosphate pyrophosphatase: maf.
- CTP => dCTP. CTP + Formate <=> dCTP + CO2 + H2O (R11636, EC 1.1.98.6). Catalysed by ribonucleoside-triphosphate reductase (formate): nrdD.
- XTP => Xanthosine 5'-phosphate. XTP + H2O <=> Xanthosine 5'-phosphate + Diphosphate (R02720, EC 3.6.1.66). Catalysed by XTP/dITP diphosphohydrolase: rdgB (FIC82_014630).
- dIDP <=> dITP. ATP + dIDP <=> ADP + dITP (R03530, EC 2.7.4.6). Catalysed by nucleoside-diphosphate kinase: ndk.
- dITP => 2'-Deoxyinosine 5'-phosphate. dITP + H2O <=> 2'-Deoxyinosine 5'-phosphate + Diphosphate (R03531, EC 3.6.1.66). Catalysed by XTP/dITP diphosphohydrolase: rdgB.
- 2'-Deoxyinosine 5'-phosphate => Deoxyinosine. 2'-Deoxyinosine 5'-phosphate + H2O <=> Deoxyinosine + Orthophosphate (R12958, EC 3.1.3.5). Catalysed by 5'-nucleotidase: FIC82_009285; 5'-nucleotidase: FIC82_019065; 5'/3'-nucleotidase: FIC82_018495.
- Deoxyinosine <=> Hypoxanthine. Deoxyinosine + Orthophosphate <=> Hypoxanthine + 2-Deoxy-D-ribose 1-phosphate (R02748, EC 2.4.2.1). Catalysed by purine-nucleoside phosphorylase: FIC82_014980.
- IDP <=> ITP. ATP + IDP <=> ADP + ITP (R00722, EC 2.7.4.6). Catalysed by nucleoside-diphosphate kinase: ndk.
- dAMP <=> dADP. ATP + dAMP <=> ADP + dADP (R01547, EC 2.7.4.3). Catalysed by adenylate kinase: FIC82_016615.
- dAMP => Deoxyadenosine. dAMP + H2O <=> Deoxyadenosine + Orthophosphate (R02088, EC 3.1.3.5). Catalysed by 5'-nucleotidase: FIC82_009285; 5'-nucleotidase: FIC82_019065; 5'/3'-nucleotidase: FIC82_018495.
- Deoxyadenosine => Deoxyinosine. Deoxyadenosine + H2O <=> Deoxyinosine + Ammonia (R02556, EC 3.5.4.4). Catalysed by adenosine deaminase: FIC82_015005, FIC82_016875.
- Deoxyadenosine <=> Adenine. Deoxyadenosine + Orthophosphate <=> Adenine + 2-Deoxy-D-ribose 1-phosphate (R02557, EC 2.4.2.1). Catalysed by purine-nucleoside phosphorylase: FIC82_014980.

This pathway is Nucleotide metabolism - Cellulosimicrobium protaetiae.
KEGG pathway cprt01232
Class: Pathway map

[Modules complete in this genome]
- Adenine ribonucleotide biosynthesis, IMP => ADP,ATP (M00049)
- Guanine ribonucleotide biosynthesis, IMP => GDP,GTP (M00050)
- Pyrimidine ribonucleotide biosynthesis, UMP => UDP/UTP,CDP/CTP (M00052)
- Deoxyribonucleotide biosynthesis, ADP/GDP/CDP/UDP => dATP/dGTP/dCTP/dUTP (M00053)
- Pyrimidine deoxyribonucleotide biosynthesis, UDP => dTTP (M00938)
